Iron uptake and metabolism in an organism or community that the file does not name
Subsystem of SRR9221901.asm1 (Gibbons-Lab/2021_microbiome_course_data), a genome-scale metabolic model of an organism or community that the file does not name. It holds 10 reactions and 7 genes.
The model file names no subsystems; reactions are grouped by the subsystem or pathway that their identifiers have in BiGG, VMH, KEGG or MetaCyc, so a group may be only a fragment of its pathway.

1. Carboxymycobactin transport via ton system  extracellular
   Iron(III) chelated carboxymycobactin T (R=8 carbon, final carbon is carboxyl group) [extracellular space] + H+ [periplasm] -> Iron(III) chelated carboxymycobactin T (R=8 carbon, final carbon is carboxyl group) [periplasm] + H+ [cytosol]

2. Carboxymycobactin transport via ABC system  periplasm
   ATP [cytosol] + Iron(III) chelated carboxymycobactin T (R=8 carbon, final carbon is carboxyl group) [periplasm] + H2O [cytosol] -> ADP [cytosol] + Iron(III) chelated carboxymycobactin T (R=8 carbon, final carbon is carboxyl group) [cytosol] + H+ [cytosol] + Phosphate [cytosol]
   Genes: (k141_25_6 and k141_70_264) or (k141_132_79 and k141_132_80 and k141_132_81) or (k141_132_79 and k141_132_80 and k141_132_82)

3. Carboxymycobactin secretion  to periplasm
   Carboxymycobactin T (R=8 carbon, final carbon is carboxyl group) [cytosol] + H+ [periplasm] -> Carboxymycobactin T (R=8 carbon, final carbon is carboxyl group) [periplasm] + H+ [cytosol]

4. Carboxymycobactin secretion  to extracellular
   Carboxymycobactin T (R=8 carbon, final carbon is carboxyl group) [periplasm] + H+ [periplasm] -> Carboxymycobactin T (R=8 carbon, final carbon is carboxyl group) [extracellular space] + H+ [cytosol]

5. Iron transport from ferric dicitrate via ABC system  periplasm
   ATP [cytosol] + Fe(III)dicitrate [periplasm] + H2O [cytosol] -> ADP [cytosol] + Fe(III)dicitrate [cytosol] + H+ [cytosol] + Phosphate [cytosol]
   Genes: (k141_25_6 and k141_70_264) or (k141_132_79 and k141_132_80 and k141_132_81) or (k141_132_79 and k141_132_80 and k141_132_82)

6. Ferric dicitrate chelation
   2 Citrate + Iron (Fe3+) <-> Fe(III)dicitrate  (cytosol)
   Genes: none (spontaneous)

7. Ferrypioverdine  Pputida specific  Ton dependent transport
   Ferrypyoverdine P putida KT2440 specific [extracellular space] + H+ [periplasm] -> Ferrypyoverdine P putida KT2440 specific [periplasm] + H+ [cytosol]

8. Ferrypyoverdine  dissociation reduction  Pputida specific
   2 Ferrypyoverdine P putida KT2440 specific + Reduced pyrroloquinoline-quinone <-> 2 Fe2+ + 2 H+ + Pyrroloquinoline-quinone + 2 Pyoverdine P putida specific  (periplasm)

9. Pyoverdine export system
   ATP [cytosol] + H2O [cytosol] + Pyoverdine P putida specific [periplasm] -> ADP [cytosol] + H+ [cytosol] + Phosphate [cytosol] + Pyoverdine P putida specific [extracellular space]
   Genes: k141_30_4

10. Ferripyoverdine complex formation  P putida KT2440 specific
   Iron (Fe3+) + Pyoverdine P putida specific <-> Ferrypyoverdine P putida KT2440 specific  (extracellular space)
   Genes: none (spontaneous)

Genes: k141_25_6, k141_70_264, k141_132_79, k141_132_80, k141_132_81, k141_132_82, k141_30_4